Glutathione metabolism in Limnohabitans sp. 2KL-3
Subsystem of 1100700.0 (lanl/friendlyNets), a genome-scale metabolic model of Limnohabitans sp. 2KL-3. It holds 5 reactions and 10 genes.
The model file names no subsystems; reactions are grouped by the subsystem or pathway that their identifiers have in BiGG, VMH, KEGG or MetaCyc, so a group may be only a fragment of its pathway.

1. 5-oxo-L-proline amidohydrolase (ATP-hydrolysing), EC 3.5.2.9
   5-Oxoproline + 2 H2O + ATP → ADP + Phosphate + L-Glutamate + H+  (cytosol)
   Genes: WP_089954588.1 or WP_089954588.1

2. glutathione gamma-glutamylaminopeptidase, EC 2.3.2.2, 3.4.19.13
   H2O + GSH ⇌ L-Glutamate + Cys-Gly  (cytosol)
   Genes: WP_089957296.1 or WP_089961662.1

3. L-cysteinylglycine dipeptidase, EC 3.4.11.1, 3.4.11.2, 3.4.11.23
   Cys-Gly + H2O ⇌ Glycine + L-Cysteine  (cytosol)
   Genes: WP_228769304.1 or WP_228769304.1 or WP_089963066.1 or WP_089963704.1 or WP_089962662.1

4. gamma-L-Glutamyl-L-cysteine:glycine ligase (ADP-forming), EC 6.3.2.3
   ATP + Glycine + gamma-Glutamylcysteine → ADP + Phosphate + GSH + H+  (cytosol)
   Genes: WP_089956103.1

5. Glutathione:hydrogen-peroxide oxidoreductase, EC 1.11.1.9
   H2O2 + 2 GSH → Oxidized glutathione + 2 H2O  (cytosol)
   Genes: WP_146186253.1 or WP_089952349.1